One subsystem of gapseq_com (YunliEricHsieh/IMIC), a genome-scale metabolic model of an organism or community that the file does not name: 18 reactions and 22 genes.
The model file names no subsystems; reactions are grouped by the subsystem or pathway that their identifiers have in BiGG, VMH, KEGG or MetaCyc, so a group may be only a fragment of its pathway.

- 4-Hydroxybenzoate-c0 + all-trans-Hexaprenyl diphosphate-c0 -> H+-c0 + PPi-c0 + 3-Hexaprenyl-4-hydroxybenzoate-c0 in the c 8. R05616, encoded by HLX50_19435.
- H+-c0 + S-Adenosyl-homocysteine-c0 + 2-Octaprenyl-6-methoxyphenol-c0 -> S-Adenosyl-L-methionine-c0 + 2-Octaprenyl-6-hydroxyphenol-c0 in the c 8. S-adenosyl-L-methionine:3-(all-trans-octaprenyl)benzene-1,2-diol 2-O-methyltransferase, encoded by HLX50_05355 or HLX50_09775 or HLX50_10420 or HLX50_18945 or HLX50_19225.
- S-Adenosyl-L-methionine-c0 + 2-Hexaprenyl-6-methoxy-1,4-benzoquinone-c0 -> H+-c0 + S-Adenosyl-homocysteine-c0 + 2-Hexaprenyl-3-methyl-6-methoxy-1,4-benzoquinone-c0 in the c 8. R04983, encoded by HLX50_05355 or HLX50_09775 or HLX50_10420 or HLX50_18945 or HLX50_19225.
- Ubiquinone-9-c0 + S-Adenosyl-homocysteine-c0 -> S-Adenosyl-L-methionine-c0 + 3-Demethylubiquinone-9-c0 in the c 8. S-adenosyl-L-methionine:2-nonaprenyl-3-methyl-5-hydroxy-6-methoxy-1,4-benzoquinone 3-O-methyltransferase, encoded by HLX50_01035 or HLX50_03260 or HLX50_03455 or HLX50_14990 or HLX50_20295 or HLX50_22670 or HLX50_20085 or HLX50_22525.
- S-Adenosyl-L-methionine-c0 + 2-Octaprenyl-6-hydroxyphenol-c0 -> H+-c0 + S-Adenosyl-homocysteine-c0 + 2-Octaprenyl-6-methoxyphenol-c0 in the c 8. S-adenosyl-L-methionine:3-(all-trans-octaprenyl)benzene-1,2-diol 2-O-methyltransferase, encoded by HLX50_22555.
- H+-c0 + S-Adenosyl-homocysteine-c0 + Ubiquinol-8-c0 -> S-Adenosyl-L-methionine-c0 + 2-Octaprenyl-3-methyl-5-hydroxy-6-methoxy-1,4-benzoquinol-c0 in the c 8. 5-demethylubiquinone-8 methyltransferase, no gene assigned.
- S-Adenosyl-L-methionine-c0 + 2-Octaprenyl-6-methoxy-1,4-benzoquinone-c0 -> H+-c0 + S-Adenosyl-homocysteine-c0 + 2-Octaprenyl-3-methyl-6-methoxy-1,4-benzoquinone-c0 in the c 8. MNXR188982_c8, encoded by HLX50_05355 or HLX50_09775 or HLX50_19225.
- H+-c0 + S-Adenosyl-homocysteine-c0 + Ubiquinone-8-c0 -> S-Adenosyl-L-methionine-c0 + 2-Octaprenyl-3-methyl-5-hydroxy-6-methoxy-1,4-benzoquinone-c0 in the c 8. R05614, no gene assigned.
- S-Adenosyl-L-methionine-c0 + 3-Demethylubiquinone-9-c0 -> Ubiquinone-9-c0 + S-Adenosyl-homocysteine-c0 in the c 8. S-adenosyl-L-methionine:2-nonaprenyl-3-methyl-5-hydroxy-6-methoxy-1,4-benzoquinone 3-O-methyltransferase, encoded by HLX50_07305 or HLX50_07780.
- H+-c0 + S-Adenosyl-homocysteine-c0 + 2-Polyprenyl-6-methoxyphenol-c0 -> S-Adenosyl-L-methionine-c0 + 3-Polyprenylcatechol-c0 in the c 8. S-adenosyl-L-methionine:3-polyprenylcatechol 1-O-methyltransferase, encoded by HLX50_12035.
- S-Adenosyl-L-methionine-c0 + 2-Octaprenyl-3-methyl-5-hydroxy-6-methoxy-1,4-benzoquinol-c0 -> H+-c0 + S-Adenosyl-homocysteine-c0 + Ubiquinol-8-c0 in the c 8. 5-demethylubiquinone-8 methyltransferase, encoded by HLX50_03260 or HLX50_14990 or HLX50_20295 or HLX50_22670.
- H+-c0 + S-Adenosyl-homocysteine-c0 + Q-c0 -> S-Adenosyl-L-methionine-c0 + 2-Polyprenyl-3-methyl-5-hydroxy-6-methoxy-1,4-benzoquinone-c0 in the c 8. R08781, no gene assigned.
- S-Adenosyl-L-methionine-c0 + 2-Octaprenyl-6-methoxy-1,4-benzoquinol-c0 -> H+-c0 + S-Adenosyl-homocysteine-c0 + 2-Octaprenyl3-methyl-6-methoxy- 1,4-benzoquinol-c0 in the c 8. 2-OCTAPRENYL-METHOXY-BENZOQ-METH-RXN.c, encoded by HLX50_03260 or HLX50_14990 or HLX50_20295 or HLX50_22670.
- S-Adenosyl-L-methionine-c0 + 2-Octaprenyl-3-methyl-5-hydroxy-6-methoxy-1,4-benzoquinone-c0 -> H+-c0 + S-Adenosyl-homocysteine-c0 + Ubiquinone-8-c0 in the c 8. R05614, encoded by HLX50_07235.
- S-Adenosyl-L-methionine-c0 + 3-Polyprenylcatechol-c0 -> H+-c0 + S-Adenosyl-homocysteine-c0 + 2-Polyprenyl-6-methoxyphenol-c0 in the c 8. S-adenosyl-L-methionine:3-polyprenylcatechol 1-O-methyltransferase, encoded by HLX50_00875.
- S-Adenosyl-L-methionine-c0 + 2-Polyprenyl-6-methoxy-1,4-benzoquinone-c0 -> H+-c0 + S-Adenosyl-homocysteine-c0 + 2-Polyprenyl-3-methyl-6-methoxy-1,4-benzoquinone-c0 in the c 8. R08774, encoded by HLX50_20120.
- S-Adenosyl-L-methionine-c0 + 2-Polyprenyl-3-methyl-5-hydroxy-6-methoxy-1,4-benzoquinone-c0 -> H+-c0 + S-Adenosyl-homocysteine-c0 + Q-c0 in the c 8. R08781, encoded by HLX50_05355 or HLX50_09775 or HLX50_10420 or HLX50_18945 or HLX50_19225.
- 4-Hydroxybenzoate-c0 + Solanesyl diphosphate-c0 -> H+-c0 + PPi-c0 + Nonaprenyl-4-hydroxybenzoate-c0 in the c 8. solanesyl-diphosphate:4-hydroxybenzoate nonaprenyltransferase, encoded by HLX50_21220.

Genes: HLX50_05355, HLX50_09775, HLX50_10420, HLX50_18945, HLX50_19225, HLX50_22555, HLX50_19435, HLX50_07305, HLX50_07780, HLX50_21220, HLX50_03260, HLX50_14990, HLX50_20295, HLX50_22670, HLX50_07235, HLX50_00875, HLX50_20120, HLX50_01035, HLX50_03455, HLX50_20085, HLX50_22525, HLX50_12035

Subsystem: ubiquinol-8 biosynthesis (prokaryotic)